One subsystem of Agrobacterium_tumefaciens_str._C58_SEED_model (yw595/SEED), a genome-scale metabolic model of Agrobacterium fabrum str. C58: 32 reactions and 22 genes.

1. AMP phosphoribohydrolase, EC 3.2.2.4
   H2O + AMP <=> ribose-5-phosphate + Adenine  (cytosol)
   Genes: peg.1596

2. Adenosine ribohydrolase, EC 3.2.2.1
   H2O + Adenosine <=> D-Ribose + Adenine  (cytosol)
   Genes: (peg.2639) or (peg.4117) or (peg.827)

3. Inosine ribohydrolase, EC 3.2.2.1
   H2O + Inosine <=> D-Ribose + HYXN  (cytosol)
   Genes: (peg.2639) or (peg.4117) or (peg.827)

4. Guanosine ribohydrolase, EC 3.2.2.1
   H2O + Guanosine <=> D-Ribose + Guanine  (cytosol)
   Genes: (peg.2639) or (peg.4117) or (peg.827)

5. Xanthosine ribohydrolase, EC 3.2.2.1
   H2O + Xanthosine <=> D-Ribose + XAN  (cytosol)
   Genes: (peg.2639) or (peg.4117) or (peg.827)

6. Xanthosine:orthophosphate ribosyltransferase, EC 2.4.2.-, 2.4.2.1
   Phosphate + H+ + Xanthosine <=> XAN + Ribose 1-phosphate  (cytosol)
   Genes: (peg.1555) or (peg.898)

7. XMP:pyrophosphate phosphoribosyltransferase, EC 2.4.2.8
   PRPP + XAN => PPi + XMP  (cytosol)
   Genes: (peg.2777) or (peg.4176)

8. Xanthosine-5'-phosphate:L-glutamine amido-ligase (AMP-forming), EC 6.3.5.2
   H2O + ATP + L-Glutamine + XMP => PPi + AMP + L-Glutamate + H+ + GMP  (cytosol)
   Genes: peg.734

9. Guanosine 5'-monophosphate phosphohydrolase, EC 3.1.3.5
   H2O + GMP => Phosphate + H+ + Guanosine  (cytosol)
   Genes: peg.2914

10. guanosine:orthophosphate ribosyltransferase, EC 2.4.2.15
   Phosphate + H+ + Guanosine <=> Guanine + Ribose 1-phosphate  (cytosol)
   Genes: (peg.1555) or (peg.898)

11. GMP:pyrophosphate phosphoribosyltransferase, EC 2.4.2.7
   PRPP + Guanine => PPi + GMP  (cytosol)
   Genes: (peg.2777) or (peg.4176)

12. Guanine aminohydrolase, EC 3.5.4.3
   H2O + H+ + Guanine => NH3 + XAN  (cytosol)
   Genes: peg.2247

13. inosine:orthophosphate ribosyltransferase, EC 2.4.2.15
   Phosphate + H+ + Inosine <=> HYXN + Ribose 1-phosphate  (cytosol)
   Genes: (peg.1555) or (peg.898)

14. Deoxyinosine:orthophosphate ribosyltransferase, EC 2.4.2.4
   Phosphate + H+ + Deoxyinosine <=> HYXN + deoxyribose-1-phosphate  (cytosol)
   Genes: (peg.1555) or (peg.898)

15. IMP:pyrophosphate phosphoribosyltransferase, EC 2.4.2.8
   PRPP + HYXN => PPi + IMP  (cytosol)
   Genes: peg.4176

16. IMP:NAD+ oxidoreductase, EC 1.1.1.205
   H2O + NAD + IMP <=> NADH + H+ + XMP  (cytosol)
   Genes: (peg.114) or (peg.1536)

17. Xanthosine 5'-phosphate phosphohydrolase, EC 3.1.3.5
   H2O + XMP => Phosphate + H+ + Xanthosine  (cytosol)
   Genes: peg.2914

18. IMP:L-aspartate ligase (GDP-forming), EC 6.3.4.4
   GTP + L-Aspartate + IMP => Phosphate + GDP + 2 H+ + Adenylosuccinate  (cytosol)
   Genes: peg.2281

19. N6-(1,2-Dicarboxyethyl)AMP AMP-lyase, EC 4.3.2.2
   Adenylosuccinate <=> AMP + Fumarate  (cytosol)
   Genes: peg.200

20. Inosine 5'-monophosphate phosphohydrolase, EC 3.1.3.5
   H2O + IMP => Phosphate + H+ + Inosine  (cytosol)
   Genes: peg.2914

21. Adenosine:orthophosphate ribosyltransferase, EC 2.4.2.1
   Phosphate + H+ + Adenosine <=> Adenine + Ribose 1-phosphate  (cytosol)
   Genes: (peg.1555) or (peg.898)

22. Adenine aminohydrolase, EC 3.5.4.2
   H2O + H+ + Adenine => NH3 + HYXN  (cytosol)
   Genes: (peg.2224) or (peg.4118)

23. AMP:pyrophosphate phosphoribosyltransferase, EC 2.4.2.8
   PRPP + Adenine => PPi + AMP  (cytosol)
   Genes: peg.92

24. ATP:AMP phosphotransferase, EC 2.7.4.3
   ATP + AMP <=> 2 ADP  (cytosol)
   Genes: peg.285

25. 2'-Deoxyguanosine 5'-monophosphate phosphohydrolase, EC 3.1.3.5
   H2O + dGMP => Phosphate + H+ + Deoxyguanosine  (cytosol)
   Genes: peg.2914

26. dGTP triphosphohydrolase, EC 3.1.5.1
   H2O + dGTP <=> H+ + Deoxyguanosine + Triphosphate  (cytosol)
   Genes: peg.2759

27. ATP:AMP phosphotransferase, EC 2.7.4.3
   ATP + dAMP <=> ADP + dADP  (cytosol)
   Genes: peg.285

28. 2'-Deoxyadenosine 5'-monophosphate phosphohydrolase, EC 3.1.3.5
   H2O + dAMP => Phosphate + H+ + Deoxyadenosine  (cytosol)
   Genes: peg.2914

29. Deoxyadenosine aminohydrolase, EC 3.5.4.4
   H2O + H+ + Deoxyadenosine => NH3 + Deoxyinosine  (cytosol)
   Genes: peg.903

30. Adenosine 5'-monophosphate phosphohydrolase, EC 3.1.3.5
   H2O + AMP => Phosphate + H+ + Adenosine  (cytosol)
   Genes: peg.2914

31. Adenosine aminohydrolase, EC 3.5.4.4
   H2O + H+ + Adenosine => NH3 + Inosine  (cytosol)
   Genes: peg.903

32. ATP:nucleoside-diphosphate phosphatransferase, EC 2.7.4.6
   ATP + GDP <=> ADP + GTP  (cytosol)
   Genes: peg.2358

Genes: peg.2639, peg.4117, peg.827, peg.1555, peg.898, peg.734, peg.200, peg.903, peg.114, peg.1536, peg.2224, peg.4118, peg.1596, peg.285, peg.2777, peg.4176, peg.92, peg.2281, peg.2914, peg.2247, peg.2759, peg.2358

Subsystem: Purine conversions